One subsystem of 2702.481 (emmamglass/bacterialvaginosis_interactions), a genome-scale metabolic model of Gardnerella vaginalis: 3 reactions and 2 genes.
The model file names no subsystems; reactions are grouped by the subsystem or pathway that their identifiers have in BiGG, VMH, KEGG or MetaCyc, so a group may be only a fragment of its pathway.
Identifiers like gvg:HMPREF0421_20798 are KEGG genes, often of other species, which seem to stand in for this genome's matching genes.

- L-Valine + Pyruvate <=> 3-Methyl-2-oxobutanoate + L-Alanine in the cytosol. Valine--Pyruvate Aminotransferase (EC 2.6.1.66), encoded by gvg:HMPREF0421_20798.
- Pyruvate + H+ + 2-Oxobutyrate <=> CO2 + 2-Aceto-2-hydroxybutanoate in the cytosol. Acetolactate Synthase (EC 2.2.1.6), encoded by gvg:HMPREF0421_20896.
- 2 Pyruvate + H+ => CO2 + (2S)-2-hydroxy-2-methyl-3-oxobutanoate in the cytosol. (S)-2-acetolactate pyruvate-lyase (carboxylating) (EC 2.2.1.6, 4.1.3.18), encoded by gvg:HMPREF0421_20896.

Subsystem: Valine, leucine and isoleucine biosynthesis